# Biosynthesis of secondary metabolites - Pantherophis guttatus (corn snake) (part 3 of 3)
KEGG pathway pgut01110
Organism: Pantherophis guttatus (corn snake) (Eukaryotes > Animals > Reptiles > Squamata)
Projected from a reference pathway through KEGG orthologs, so not all of it need apply to this organism.

Further reactions:
- L-2-Aminoadipate 6-semialdehyde <=> N6-(L-1,3-Dicarboxypropyl)-L-lysine. N6-(L-1,3-Dicarboxypropyl)-L-lysine + NAD+ + H2O <=> L-Glutamate + L-2-Aminoadipate 6-semialdehyde + NADH + H+ (R02313, EC 1.5.1.9). Catalysed by alpha-aminoadipic semialdehyde synthase: AASS (117673614).
- N6-(L-1,3-Dicarboxypropyl)-L-lysine <=> L-Lysine. N6-(L-1,3-Dicarboxypropyl)-L-lysine + NADP+ + H2O <=> L-Lysine + 2-Oxoglutarate + NADPH + H+ (R00716, EC 1.5.1.8). Catalysed by alpha-aminoadipic semialdehyde synthase: AASS.
- L-2-Aminoadipate <=> L-2-Aminoadipate 6-semialdehyde. L-2-Aminoadipate 6-semialdehyde + NAD+ + H2O <=> L-2-Aminoadipate + NADH + H+ (R03102, EC 1.2.1.31). Catalysed by aldehyde dehydrogenase family 7 member A1: ALDH7A1.
- L-2-Aminoadipate <=> L-2-Aminoadipate 6-semialdehyde. L-2-Aminoadipate 6-semialdehyde + NADP+ + H2O <=> L-2-Aminoadipate + NADPH + H+ (R03103, EC 1.2.1.31). Catalysed by aldehyde dehydrogenase family 7 member A1: ALDH7A1.
- Cephalosporin C <=> (7R)-7-(5-Carboxy-5-oxopentanoyl)aminocephalosporinate. Cephalosporin C + H2O + Oxygen <=> (7R)-7-(5-Carboxy-5-oxopentanoyl)aminocephalosporinate + Ammonia + Hydrogen peroxide (R07400, EC 1.4.3.3). Catalysed by D-amino-acid oxidase: DAO (117672274), 132709070.
- S-Adenosyl-L-methionine <=> S-Adenosylmethioninamine. S-Adenosyl-L-methionine + H+ <=> S-Adenosylmethioninamine + CO2 (R00178, EC 4.1.1.50). Catalysed by S-adenosylmethionine decarboxylase: AMD1 (117660853).
- L-Arginine <=> Urea + L-Ornithine. L-Arginine + H2O <=> L-Ornithine + Urea (R00551, EC 3.5.3.1). Catalysed by arginase: ARG2 (117665565).
- L-Arginine <=> L-Citrulline. 2 L-Arginine + 4 Oxygen + 3 NADPH + 3 H+ <=> 2 Nitric oxide + 2 L-Citrulline + 3 NADP+ + 4 H2O (R00557, EC 1.14.13.39). Catalysed by nitric-oxide synthase, brain: NOS1 (117657845); nitric-oxide synthase, inducible: NOS2 (117667437); nitric-oxide synthase, endothelial: NOS3 (117669221).
- L-Arginine <=> Agmatine. L-Arginine <=> Agmatine + CO2 (R00566, EC 4.1.1.19). Catalysed by arginine decarboxylase: AZIN2 (117663252).
- Propanoyl-CoA <=> (S)-Methylmalonyl-CoA. ATP + Propanoyl-CoA + HCO3- <=> ADP + Orthophosphate + (S)-Methylmalonyl-CoA (R01859, EC 6.4.1.3). Catalysed by propionyl-CoA carboxylase alpha subunit: PCCA (117665876); propionyl-CoA carboxylase beta subunit: PCCB (117678503).
- Isocitrate <=> 2-Oxoglutarate. Isocitrate + NAD+ <=> 2-Oxoglutarate + CO2 + NADH + H+ (R00709, EC 1.1.1.41). Catalysed by isocitrate dehydrogenase (NAD+): IDH3A (117661002), IDH3B (117670718), IDH3G (117675481).
- Isocitrate <=> Oxalosuccinate. Isocitrate + NADP+ <=> Oxalosuccinate + NADPH + H+ (R01899, EC 1.1.1.42). Catalysed by isocitrate dehydrogenase: IDH1 (117674092), IDH2 (117676215).
- Oxalosuccinate <=> 2-Oxoglutarate. Oxalosuccinate <=> 2-Oxoglutarate + CO2 (R00268, EC 1.1.1.42). Catalysed by isocitrate dehydrogenase: IDH1, IDH2.
- (S)-Malate <=> Fumarate. (S)-Malate <=> Fumarate + H2O (R01082, EC 4.2.1.2). Catalysed by fumarate hydratase, class II: FH (117664908).
- D-Glucose 1-phosphate <=> alpha-D-Glucose 6-phosphate (R00959, EC 5.4.2.2). Catalysed by phosphoglucomutase: PGM1 (117664320); phosphoglucomutase / phosphopentomutase: PGM2 (117680042).
- alpha-D-Glucose 6-phosphate <=> beta-D-Glucose 6-phosphate (R02739, EC 5.3.1.9). Catalysed by glucose-6-phosphate isomerase: GPI (117670439).
- beta-D-Glucose 6-phosphate <=> D-Glucono-1,5-lactone 6-phosphate. beta-D-Glucose 6-phosphate + NADP+ <=> D-Glucono-1,5-lactone 6-phosphate + NADPH + H+ (R02736, EC 1.1.1.363, 1.1.1.49). Catalysed by glucose-6-phosphate 1-dehydrogenase: G6PD (117675543); hexose-6-phosphate dehydrogenase: H6PD (117678129).
- D-Glucono-1,5-lactone 6-phosphate <=> 6-Phospho-D-gluconate. D-Glucono-1,5-lactone 6-phosphate + H2O <=> 6-Phospho-D-gluconate (R02035, EC 3.1.1.31). Catalysed by 6-phosphogluconolactonase: PGLS (117666607); hexose-6-phosphate dehydrogenase: H6PD.
- 6-Phospho-D-gluconate <=> D-Ribulose 5-phosphate. 6-Phospho-D-gluconate + NADP+ <=> D-Ribulose 5-phosphate + CO2 + NADPH + H+ (R01528, EC 1.1.1.44). Catalysed by 6-phosphogluconate dehydrogenase: PGD (117678116).
- 6-Phospho-D-gluconate <=> D-Ribulose 5-phosphate. 6-Phospho-D-gluconate + NAD+ <=> D-Ribulose 5-phosphate + CO2 + NADH + H+ (R10221, EC 1.1.1.343). Catalysed by 6-phosphogluconate dehydrogenase: PGD.
- beta-D-Glucose 6-phosphate <=> D-Glucono-1,5-lactone 6-phosphate. beta-D-Glucose 6-phosphate + NAD+ <=> D-Glucono-1,5-lactone 6-phosphate + NADH + H+ (R10907, EC 1.1.1.363). Catalysed by glucose-6-phosphate 1-dehydrogenase: G6PD.
- alpha-D-Glucose 6-phosphate <=> beta-D-Fructose 6-phosphate (R02740, EC 5.3.1.9). Catalysed by glucose-6-phosphate isomerase: GPI.
- alpha-D-Glucose 6-phosphate <=> D-Fructose 6-phosphate (R13199, EC 5.3.1.9). Catalysed by glucose-6-phosphate isomerase: GPI.
- D-Glucose 1-phosphate <=> D-Glucose 6-phosphate (R08639, EC 5.4.2.2). Catalysed by phosphoglucomutase: PGM1.
- D-Glucose 6-phosphate <=> D-Glucose. ATP + D-Glucose <=> ADP + D-Glucose 6-phosphate (R00299, EC 2.7.1.1, 2.7.1.2). Catalysed by hexokinase: 117673332, 117677991, 117677992, HK3 (117680017); glucokinase: GCK (117677051).
- D-Glucono-1,5-lactone <=> D-Gluconic acid. D-Glucono-1,5-lactone + H2O <=> D-Gluconic acid (R01519, EC 3.1.1.17). Catalysed by gluconolactonase: RGN (117673778).
- D-Gluconic acid <=> 6-Phospho-D-gluconate. ATP + D-Gluconic acid <=> ADP + 6-Phospho-D-gluconate (R01737, EC 2.7.1.12). Catalysed by gluconokinase: IDNK (117661405).
- D-Glucose 6-phosphate <=> D-Glucose. D-Glucose 6-phosphate + H2O <=> D-Glucose + Orthophosphate (R00303, EC 3.1.3.9). Catalysed by glucose-6-phosphatase: G6PC3 (117664486), 117664847, 117665055.
- D-Glucose 6-phosphate <=> D-Fructose 6-phosphate (R00771, EC 5.3.1.9). Catalysed by glucose-6-phosphate isomerase: GPI.
- D-Glucose 6-phosphate <=> 1D-myo-Inositol 3-phosphate (R07324, EC 5.5.1.4). Catalysed by myo-inositol-1-phosphate synthase: ISYNA1 (117677442).
- 1D-myo-Inositol 3-phosphate <=> myo-Inositol. 1D-myo-Inositol 3-phosphate + H2O <=> myo-Inositol + Orthophosphate (R01187, EC 3.1.3.25). Catalysed by myo-inositol-1(or 4)-monophosphatase: IMPA1 (117668458), IMPA2 (117672626).
- Starch <=> D-Glucose 1-phosphate. Starch + Orthophosphate <=> Amylose + D-Glucose 1-phosphate (R02111, EC 2.4.1.1). Catalysed by glycogen phosphorylase: PYGM (117669692), PYGB (117671544), PYGL (117675055); glycogen debranching enzyme: AGL (117677202).
- Starch <=> Maltose + Dextrin. Starch <=> Dextrin + Maltose (R02112, EC 3.2.1.1). Catalysed by alpha-amylase: 117677277, 117677279.
- Maltodextrin <=> Maltose. Maltodextrin + H2O <=> Maltose (R11262, EC 3.2.1.1). Catalysed by alpha-amylase: 117677277, 117677279.
- alpha,alpha-Trehalose <=> D-Glucose. alpha,alpha-Trehalose + H2O <=> 2 D-Glucose (R00010, EC 3.2.1.28). Catalysed by alpha,alpha-trehalase: TREH (117670198).
- Succinate <=> Succinyl-CoA. GTP + Succinate + CoA <=> GDP + Orthophosphate + Succinyl-CoA (R00432, EC 6.2.1.4). Catalysed by succinyl-CoA synthetase alpha subunit: 117673654, SUCLG1 (132710578); succinyl-CoA synthetase beta subunit: 117669227, 117669230, SUCLG2 (117679017).
- Succinate <=> Succinyl-CoA. ITP + Succinate + CoA <=> IDP + Orthophosphate + Succinyl-CoA (R00727, EC 6.2.1.4). Catalysed by succinyl-CoA synthetase alpha subunit: 117673654, SUCLG1; succinyl-CoA synthetase beta subunit: 117669227, 117669230, SUCLG2.
- Succinate <=> Fumarate. Quinone + Succinate <=> Hydroquinone + Fumarate (R02164, EC 1.3.5.1). Catalysed by succinate dehydrogenase (ubiquinone) flavoprotein subunit: SDHA (117664904); succinate dehydrogenase (ubiquinone) iron-sulfur subunit: SDHB (117654722); succinate dehydrogenase (ubiquinone) cytochrome b560 subunit: SDHC (117659983); succinate dehydrogenase (ubiquinone) membrane anchor subunit: SDHD (117670240).
- L-Threonine <=> 2-Oxobutanoate. L-Threonine <=> 2-Oxobutanoate + Ammonia (R00996, EC 4.3.1.19). Catalysed by threonine dehydratase: 117669190; L-serine/L-threonine ammonia-lyase: SDS, SDSL.
- Fe-coproporphyrin III <=> Coproporphyrin III. Fe-coproporphyrin III + 2 H+ <=> Coproporphyrin III + Fe2+ (R11329, EC 4.99.1.9). Catalysed by protoporphyrin/coproporphyrin ferrochelatase: FECH.
- Aminofructose 6-phosphate <=> Iminoerythrose 4-phosphate. Aminofructose 6-phosphate + D-Ribose 5-phosphate <=> Iminoerythrose 4-phosphate + Sedoheptulose 7-phosphate (R06590, EC 2.2.1.1). Catalysed by transketolase: TKTL1, TKT.
- Cadaverine <=> 5-Aminopentanal. Cadaverine + H2O + Oxygen <=> 5-Aminopentanal + Ammonia + Hydrogen peroxide (R06740, EC 1.4.3.21). Catalysed by primary-amine oxidase: 117664844, 117664845, 117678806.
- AMP <=> ADP. ADP + H2O <=> AMP + Orthophosphate (R00122, EC 3.6.1.5). Catalysed by apyrase: ENTPD3, ENTPD8, ENTPD1, 132710191.
- AMP <=> ADP. ATP + AMP <=> 2 ADP (R00127, EC 2.7.4.3). Catalysed by adenylate kinase: AK1 (117658271), AK2 (117663251), AK7 (117665963), AK8 (117672974), AK4 (117674992), 117675605, AK5 (117677114); adenylate kinase: AK6 (117679336); adenylate/nucleoside-diphosphate kinase: AK9.
- AMP <=> IMP. AMP + H2O <=> IMP + Ammonia (R00181, EC 3.5.4.6). Catalysed by AMP deaminase: AMPD1 (117663789), AMPD2 (117664050), AMPD3 (117665328).
- IMP <=> 1-(5'-Phosphoribosyl)-5-formamido-4-imidazolecarboxamide. IMP + H2O <=> 1-(5'-Phosphoribosyl)-5-formamido-4-imidazolecarboxamide (R01127, EC 3.5.4.10). Catalysed by phosphoribosylaminoimidazolecarboxamide formyltransferase / IMP cyclohydrolase: ATIC (117675124).
- IMP <=> Xanthosine 5'-phosphate. IMP + NAD+ + H2O <=> Xanthosine 5'-phosphate + NADH + H+ (R01130, EC 1.1.1.205). Catalysed by IMP dehydrogenase: IMPDH1 (117672972), IMPDH2 (117673959).
- Xanthosine 5'-phosphate <=> Xanthine. Xanthosine 5'-phosphate + Diphosphate <=> Xanthine + 5-Phospho-alpha-D-ribose 1-diphosphate (R02142, EC 2.4.2.8). Catalysed by hypoxanthine phosphoribosyltransferase: HPRT1 (117679590).
- Xanthosine 5'-phosphate <=> Xanthosine. Xanthosine 5'-phosphate + H2O <=> Xanthosine + Orthophosphate (R02719, EC 3.1.3.5). Catalysed by 5'-nucleotidase: NT5C (117660523), NT5C1A (117663260), 117665218, 117673379, NT5C1B (117674259), NT5C2 (117678660), NT5M (117679534), NT5C (132711646); 5'-nucleotidase: NT5E (117660736).
- Xanthosine <=> Xanthine. Xanthosine + Orthophosphate <=> Xanthine + alpha-D-Ribose 1-phosphate (R02297, EC 2.4.2.1). Catalysed by purine-nucleoside phosphorylase: PNP (117662191).
- AMP <=> ADP. Nucleoside triphosphate + AMP <=> NDP + ADP (R00333, EC 2.7.4.10). Catalysed by nucleoside-triphosphate--adenylate kinase: AK3 (117661490).
- L-Asparagine <=> L-Aspartate. L-Asparagine + H2O <=> L-Aspartate + Ammonia (R00485, EC 3.5.1.1). Catalysed by L-asparaginase / beta-aspartyl-peptidase: ASRGL1 (117674094).
- Sulfate <=> Adenylyl sulfate. ATP + Sulfate <=> Diphosphate + Adenylyl sulfate (R00529, EC 2.7.7.4). Catalysed by 3'-phosphoadenosine 5'-phosphosulfate synthase: PAPSS2 (117670639), PAPSS1 (117679918).
- L-Asparagine <=> L-Aspartate. ATP + L-Aspartate + L-Glutamine + H2O <=> AMP + Diphosphate + L-Asparagine + L-Glutamate (R00578, EC 6.3.5.4). Catalysed by asparagine synthase (glutamine-hydrolysing): ASNS (117655268).
- N-Acetylornithine <=> L-Ornithine. N-Acetylornithine + H2O <=> Acetate + L-Ornithine (R00669, EC 3.5.1.14). Catalysed by aminoacylase: ACY1 (117678529).
- (S)-Lactate <=> Pyruvate. (S)-Lactate + NAD+ <=> Pyruvate + NADH + H+ (R00703, EC 1.1.1.27). Catalysed by L-lactate dehydrogenase: 117665261, LDHB (117679857).
- Ethanol <=> Acetaldehyde. Ethanol + NADP+ <=> Acetaldehyde + NADPH + H+ (R00746, EC 1.1.1.2). Catalysed by alcohol dehydrogenase (NADP+): AKR1A1 (117664127).
- Ethanol <=> Acetaldehyde. Ethanol + NAD+ <=> Acetaldehyde + NADH + H+ (R00754, EC 1.1.1.1). Catalysed by S-(hydroxymethyl)glutathione dehydrogenase / alcohol dehydrogenase: 117678974; alcohol dehydrogenase 1/7: 117678978, 117679871, ADH1C (117679873).
- 5-Phosphoribosylamine <=> 5-Phospho-alpha-D-ribose 1-diphosphate. 5-Phosphoribosylamine + Diphosphate + L-Glutamate <=> L-Glutamine + 5-Phospho-alpha-D-ribose 1-diphosphate + H2O (R01072, EC 2.4.2.14). Catalysed by amidophosphoribosyltransferase: PPAT (117662103).
- L-Leucine <=> 4-Methyl-2-oxopentanoate. L-Leucine + 2-Oxoglutarate <=> 4-Methyl-2-oxopentanoate + L-Glutamate (R01090, EC 2.6.1.42). Catalysed by branched-chain amino acid aminotransferase: BCAT2, BCAT1.
- Butanoyl-CoA <=> Crotonoyl-CoA. Butanoyl-CoA + FAD <=> FADH2 + Crotonoyl-CoA (R01175, EC 1.3.3.6, 1.3.8.1, 1.3.8.7). Catalysed by acyl-CoA oxidase: ACOX1, ACOX3; butyryl-CoA dehydrogenase: ACADS (117677913); acyl-CoA dehydrogenase: ACADM (117677105); short-chain 2-methylacyl-CoA dehydrogenase: ACADSB (117676700).
- alpha-D-Glucose <=> beta-D-Glucose (R01602, EC 5.1.3.3). Catalysed by aldose 1-epimerase: GALM (117671553).
- beta-D-Glucose <=> beta-D-Glucose 6-phosphate. ATP + beta-D-Glucose <=> ADP + beta-D-Glucose 6-phosphate (R01600, EC 2.7.1.1, 2.7.1.2). Catalysed by hexokinase: 117673332, 117677991, 117677992, HK3; glucokinase: GCK.
- beta-D-Glucose <=> beta-D-Glucose 6-phosphate. beta-D-Glucose + ADP <=> beta-D-Glucose 6-phosphate + AMP (R09086, EC 2.7.1.147). Catalysed by ADP-dependent glucokinase: ADPGK (117674542).
- alpha-D-Glucose <=> alpha-D-Glucose 6-phosphate. ATP + alpha-D-Glucose <=> ADP + alpha-D-Glucose 6-phosphate (R01786, EC 2.7.1.1, 2.7.1.2). Catalysed by hexokinase: 117673332, 117677991, 117677992, HK3; glucokinase: GCK.
- (S)-3-Hydroxybutanoyl-CoA <=> Acetoacetyl-CoA. (S)-3-Hydroxybutanoyl-CoA + NAD+ <=> Acetoacetyl-CoA + NADH + H+ (R01975, EC 1.1.1.35). Catalysed by 3-hydroxyacyl-CoA dehydrogenase: HADH (117679922); enoyl-CoA hydratase / 3-hydroxyacyl-CoA dehydrogenase / 3,2-trans-enoyl-CoA isomerase: EHHADH (117678501).
- 2-Hexaprenyl-3-methyl-5-hydroxy-6-methoxy-1,4-benzoquinone <=> Ubiquinone-6. 2-Hexaprenyl-3-methyl-5-hydroxy-6-methoxy-1,4-benzoquinone + S-Adenosyl-L-methionine <=> Ubiquinone-6 + S-Adenosyl-L-homocysteine (R02175, EC 2.1.1.64). Catalysed by polyprenyldihydroxybenzoate methyltransferase / 3-demethylubiquinol 3-O-methyltransferase: COQ3.
- Bilirubin <=> Bilirubin beta-diglucuronide. 2 UDP-glucuronate + Bilirubin <=> 2 UDP + Bilirubin beta-diglucuronide (R02389, EC 2.4.1.17). Catalysed by glucuronosyltransferase: 117664885, UGT1A1 (117670781).
- Bilirubin beta-diglucuronide <=> D-Urobilinogen. Bilirubin beta-diglucuronide + 2 H2O + 3 Reduced acceptor <=> D-Urobilinogen + 2 D-Glucuronate + 3 Acceptor (R04979, EC 3.2.1.31). Catalysed by beta-glucuronidase: GUSB (117667534).
- Bilirubin <=> Biliverdin. Bilirubin + NAD+ <=> Biliverdin + NADH + H+ (R02391, EC 1.3.1.24). Catalysed by biliverdin reductase: BLVRA (117664992); biliverdin reductase / flavin reductase: BLVRB (117677851).
- Bilirubin <=> Biliverdin. Bilirubin + NADP+ <=> Biliverdin + NADPH + H+ (R02393, EC 1.3.1.24). Catalysed by biliverdin reductase: BLVRA; biliverdin reductase / flavin reductase: BLVRB.
- Prunasin <=> Mandelonitrile. Prunasin + H2O <=> Mandelonitrile + D-Glucose (R02558, EC 3.2.1.21). Catalysed by beta-glucosidase: 117663325.
- Long-chain acyl-CoA <=> Long-chain fatty acid. Long-chain acyl-CoA + H2O <=> Long-chain fatty acid + CoA (R09450, EC 3.1.2.2). Catalysed by acyl-coenzyme A thioesterase 1/2/4: 117665618, 117665619, 117665649; acyl-coenzyme A thioesterase THEM4: 117676287, 117676290.
- Long-chain acyl-CoA <=> Long-chain alcohol. Long-chain acyl-CoA + 2 NADPH + 2 H+ <=> Long-chain alcohol + 2 NADP+ + CoA (R10104, EC 1.2.1.84). Catalysed by alcohol-forming fatty acyl-CoA reductase: FAR1 (117665354), 117678895, 117678923.
- Prunasin <=> Amygdalin. Prunasin + D-Glucose <=> Amygdalin + H2O (R02985, EC 3.2.1.21). Catalysed by beta-glucosidase: 117663325.
- (S)-3-Hydroxybutanoyl-CoA <=> Crotonoyl-CoA. (S)-3-Hydroxybutanoyl-CoA <=> Crotonoyl-CoA + H2O (R03026, EC 4.2.1.17). Catalysed by enoyl-CoA hydratase: ECHS1 (117657770); enoyl-CoA hydratase / 3-hydroxyacyl-CoA dehydrogenase / 3,2-trans-enoyl-CoA isomerase: EHHADH; enoyl-CoA hydratase / long-chain 3-hydroxyacyl-CoA dehydrogenase: HADHA (117667656).
- (S)-2-Methylbutanoyl-CoA <=> 2-Methylbut-2-enoyl-CoA. (S)-2-Methylbutanoyl-CoA + Acceptor <=> 2-Methylbut-2-enoyl-CoA + Reduced acceptor (R03172, EC 1.3.8.1, 1.3.8.5, 1.3.8.7). Catalysed by butyryl-CoA dehydrogenase: ACADS; acyl-CoA dehydrogenase: ACADM; short-chain 2-methylacyl-CoA dehydrogenase: ACADSB.
- Links (S)-2-Methylbutanoyl-CoA and CoA. (S)-2-Methylbutanoyl-CoA + Enzyme N6-(dihydrolipoyl)lysine <=> CoA + [Dihydrolipoyllysine-residue (2-methylpropanoyl)transferase] S-(2-methylbutanoyl)dihydrolipoyllysine (R03174, EC 2.3.1.168). Catalysed by 2-oxoisovalerate dehydrogenase E2 component (dihydrolipoyl transacylase): DBT (117677256).
- Calcidiol <=> Vitamin D3. Calcidiol + [Oxidized NADPH---hemoprotein reductase] + H2O <=> Vitamin D3 + [Reduced NADPH---hemoprotein reductase] + Oxygen (R03611, EC 1.14.14.24). Catalysed by vitamin D 25-hydroxylase: CYP2R1 (117666157).
- 5-Phosphoribosylamine <=> 5'-Phosphoribosylglycinamide. ATP + 5-Phosphoribosylamine + Glycine <=> ADP + Orthophosphate + 5'-Phosphoribosylglycinamide (R04144, EC 6.3.4.13). Catalysed by phosphoribosylamine--glycine ligase / phosphoribosylglycinamide formyltransferase / phosphoribosylformylglycinamidine cyclo-ligase: 117657118, GART (117676320), 132710508, 132710509.
- 5'-Phosphoribosylglycinamide <=> 5'-Phosphoribosyl-N-formylglycinamide. 10-Formyltetrahydrofolate + 5'-Phosphoribosylglycinamide <=> Tetrahydrofolate + 5'-Phosphoribosyl-N-formylglycinamide (R04325, EC 2.1.2.2). Catalysed by phosphoribosylamine--glycine ligase / phosphoribosylglycinamide formyltransferase / phosphoribosylformylglycinamidine cyclo-ligase: 117657118, GART, 132710508, 132710509.
- 5'-Phosphoribosyl-N-formylglycinamide <=> 2-(Formamido)-N1-(5'-phosphoribosyl)acetamidine. ATP + 5'-Phosphoribosyl-N-formylglycinamide + L-Glutamine + H2O <=> ADP + Orthophosphate + 2-(Formamido)-N1-(5'-phosphoribosyl)acetamidine + L-Glutamate (R04463, EC 6.3.5.3). Catalysed by phosphoribosylformylglycinamidine synthase: PFAS (117657156), PFAS (117658727).
- 2-(Formamido)-N1-(5'-phosphoribosyl)acetamidine <=> Aminoimidazole ribotide. ATP + 2-(Formamido)-N1-(5'-phosphoribosyl)acetamidine <=> ADP + Orthophosphate + Aminoimidazole ribotide (R04208, EC 6.3.3.1). Catalysed by phosphoribosylamine--glycine ligase / phosphoribosylglycinamide formyltransferase / phosphoribosylformylglycinamidine cyclo-ligase: 117657118, GART, 132710508, 132710509.
- 1-(5-Phospho-D-ribosyl)-5-amino-4-imidazolecarboxylate <=> Aminoimidazole ribotide. 1-(5-Phospho-D-ribosyl)-5-amino-4-imidazolecarboxylate <=> Aminoimidazole ribotide + CO2 (R04209, EC 4.1.1.21). Catalysed by phosphoribosylaminoimidazole carboxylase / phosphoribosylaminoimidazole-succinocarboxamide synthase: 117662104.
- 1-(5-Phospho-D-ribosyl)-5-amino-4-imidazolecarboxylate <=> 1-(5'-Phosphoribosyl)-5-amino-4-(N-succinocarboxamide)-imidazole. ATP + 1-(5-Phospho-D-ribosyl)-5-amino-4-imidazolecarboxylate + L-Aspartate <=> ADP + Orthophosphate + 1-(5'-Phosphoribosyl)-5-amino-4-(N-succinocarboxamide)-imidazole (R04591, EC 6.3.2.6). Catalysed by phosphoribosylaminoimidazole carboxylase / phosphoribosylaminoimidazole-succinocarboxamide synthase: 117662104.
- 1-(5'-Phosphoribosyl)-5-amino-4-(N-succinocarboxamide)-imidazole <=> 1-(5'-Phosphoribosyl)-5-amino-4-imidazolecarboxamide. 1-(5'-Phosphoribosyl)-5-amino-4-(N-succinocarboxamide)-imidazole <=> Fumarate + 1-(5'-Phosphoribosyl)-5-amino-4-imidazolecarboxamide (R04559, EC 4.3.2.2). Catalysed by adenylosuccinate lyase: ADSL (117655728).
- 1-(5'-Phosphoribosyl)-5-amino-4-imidazolecarboxamide <=> 1-(5'-Phosphoribosyl)-5-formamido-4-imidazolecarboxamide. 10-Formyltetrahydrofolate + 1-(5'-Phosphoribosyl)-5-amino-4-imidazolecarboxamide <=> Tetrahydrofolate + 1-(5'-Phosphoribosyl)-5-formamido-4-imidazolecarboxamide (R04560, EC 2.1.2.3). Catalysed by phosphoribosylaminoimidazolecarboxamide formyltransferase / IMP cyclohydrolase: ATIC.
- (2S,3S)-3-Hydroxy-2-methylbutanoyl-CoA <=> 2-Methylacetoacetyl-CoA. (2S,3S)-3-Hydroxy-2-methylbutanoyl-CoA + NAD+ <=> 2-Methylacetoacetyl-CoA + NADH + H+ (R04203, EC 1.1.1.178, 1.1.1.35). Catalysed by 3-hydroxyacyl-CoA dehydrogenase: HADH; enoyl-CoA hydratase / 3-hydroxyacyl-CoA dehydrogenase / 3,2-trans-enoyl-CoA isomerase: EHHADH; 3-hydroxyacyl-CoA dehydrogenase / 3-hydroxy-2-methylbutyryl-CoA dehydrogenase: HSD17B10 (117675536).
- (2S,3S)-3-Hydroxy-2-methylbutanoyl-CoA <=> 2-Methylbut-2-enoyl-CoA. (2S,3S)-3-Hydroxy-2-methylbutanoyl-CoA <=> 2-Methylbut-2-enoyl-CoA + H2O (R04204, EC 4.2.1.17). Catalysed by enoyl-CoA hydratase: ECHS1; enoyl-CoA hydratase / 3-hydroxyacyl-CoA dehydrogenase / 3,2-trans-enoyl-CoA isomerase: EHHADH; enoyl-CoA hydratase / long-chain 3-hydroxyacyl-CoA dehydrogenase: HADHA.
- Lathosterol <=> 7-Dehydrocholesterol. Lathosterol + 2 Ferrocytochrome b5 + Oxygen + 2 H+ <=> 7-Dehydrocholesterol + 2 Ferricytochrome b5 + 2 H2O (R07215, EC 1.14.19.20). Catalysed by Delta7-sterol 5-desaturase: SC5D.
- 1,7-Dimethylxanthine <=> 5-Acetylamino-6-formylamino-3-methyluracil (R07940, EC 2.3.1.5). Catalysed by arylamine N-acetyltransferase: 117670905.
- 1,7-Dimethylxanthine <=> 1,7-Dimethyluric acid. 1,7-Dimethylxanthine + Oxygen + H2O <=> 1,7-Dimethyluric acid + Hydrogen peroxide (R07977, EC 1.17.3.2). Catalysed by xanthine dehydrogenase/oxidase: XDH (117671370).
- alpha-D-Glucose <=> alpha-D-Glucose 6-phosphate. alpha-D-Glucose + ADP <=> alpha-D-Glucose 6-phosphate + AMP (R09085, EC 2.7.1.147). Catalysed by ADP-dependent glucokinase: ADPGK.
- Very-long-chain (3R)-3-hydroxyacyl-CoA <=> Very-long-chain 3-oxoacyl-CoA. Very-long-chain (3R)-3-hydroxyacyl-CoA + NADP+ <=> Very-long-chain 3-oxoacyl-CoA + NADPH + H+ (R10826, EC 1.1.1.330). Catalysed by 17beta-estradiol 17-dehydrogenase / very-long-chain 3-oxoacyl-CoA reductase: HSD17B12 (117665486).
- Very-long-chain (3R)-3-hydroxyacyl-CoA <=> Very-long-chain trans-2,3-dehydroacyl-CoA. Very-long-chain (3R)-3-hydroxyacyl-CoA <=> Very-long-chain trans-2,3-dehydroacyl-CoA + H2O (R10827, EC 4.2.1.134). Catalysed by very-long-chain (3R)-3-hydroxyacyl-CoA dehydratase: HACD1 (117654919), HACD4 (117661539), HACD2 (117668895), HACD3 (117676159).
- Very-long-chain trans-2,3-dehydroacyl-CoA <=> Very-long-chain acyl-CoA. Very-long-chain acyl-CoA + NADP+ <=> Very-long-chain trans-2,3-dehydroacyl-CoA + NADPH + H+ (R10828, EC 1.3.1.93). Catalysed by very-long-chain enoyl-CoA reductase: TECR (117659321), 117677238.
- UDP-glucose <=> D-Glucose 1-phosphate. UDP-glucose + H2O <=> UMP + D-Glucose 1-phosphate (R00287, EC 3.6.1.9). Catalysed by ectonucleotide pyrophosphatase/phosphodiesterase family member 1/3: ENPP3 (117666268), 117666270.
- UDP-glucose <=> D-Glucose 1-phosphate. UTP + D-Glucose 1-phosphate <=> Diphosphate + UDP-glucose (R00289, EC 2.7.7.9). Catalysed by UTP--glucose-1-phosphate uridylyltransferase: UGP2 (117674459).
- UDP-glucose <=> Amylose. UDP-glucose + Amylose <=> UDP + Amylose (R00292, EC 2.4.1.11). Catalysed by glycogen synthase: GYS1 (117669126), GYS2 (117679856); glycogenin: GYG2 (117673802), GYG1 (117678304).
- D-Fructose <=> D-Fructose 6-phosphate. ATP + D-Fructose <=> ADP + D-Fructose 6-phosphate (R00760, EC 2.7.1.1). Catalysed by hexokinase: 117673332, 117677991, 117677992, HK3.
- Sucrose <=> D-Fructose. Sucrose + H2O <=> D-Fructose + D-Glucose (R00801, EC 3.2.1.20). Catalysed by maltase-glucoamylase: SI (117678221); lysosomal alpha-glucosidase: GAA (117663002), 117679547; neutral alpha-glucosidase C: GANC (117665636).
- (S)-3-Methyl-2-oxopentanoic acid + Enzyme N6-(lipoyl)lysine <=> [Dihydrolipoyllysine-residue (2-methylpropanoyl)transferase] S-(2-methylbutanoyl)dihydrolipoyllysine + CO2 (R04225, EC 1.2.4.4). Catalysed by 2-oxoisovalerate dehydrogenase E1 component subunit alpha: BCKDHA (117677696); 2-oxoisovalerate dehydrogenase E1 component subunit beta: BCKDHB (117674060).
- Episterol + 2 Ferrocytochrome b5 + Oxygen + 2 H+ <=> 5,7,24(28)-Ergostatrienol + 2 Ferricytochrome b5 + 2 H2O (R07505). Catalysed by Delta7-sterol 5-desaturase: SC5D.

Other genes on the map:
- PDHX (117665461): dihydrolipoamide dehydrogenase-binding protein of pyruvate dehydrogenase complex [K13997]
- BPNT2 (117673243): Golgi-resident adenosine 3',5'-bisphosphate 3'-phosphatase [K15759; EC 3.1.3.7]

Modules complete in this genome:
- C10-C20 isoprenoid biosynthesis, non-plant eukaryotes (M00367)
- C5 isoprenoid biosynthesis, mevalonate pathway (M00095)
- Heme biosynthesis, animals and fungi, glycine => heme (M00868)
